One subsystem of new_model_v3 (LewisLabUCSD/celegans_reconciliation), a genome-scale metabolic model of an organism or community that the file does not name: 4 reactions and 3 genes.

- H2O + O-Acetyl-ADP-ribose ⇌ H+ + Acetate + ADPribose in the cytosol. O-acetyl-ADP-ribose deacetylase, encoded by B0035.3.
- 3 S-Adenosyl-L-methionine + Peptide 2-(3-carboxy-3-aminopropyl)-L-histidine ⇌ 3 H+ + 3 S-Adenosyl-L-homocysteine + Peptide diphthine in the cytosol. S-adenosyl-L-methionine:2-(3-carboxy-3-aminopropyl)-L-histidine-[translation elongation factor 2] methyltransferase, encoded by B0491.7.
- Peptide diphthine → in the cytosol. Peptide diphtine sink, encoded by NA.
- Peptide 2-(3-carboxy-3-aminopropyl)-L-histidine → in the cytosol. Peptide histidine sink, encoded by NA.

Genes: B0035.3, B0491.7, NA

Subsystem: Protein modification